glycolysis IV (plant cytosol) in an organism or community that the file does not name
Subsystem of Clostridium_sp_M62 (aitorres2/Analysis-of-Metabolic-Interactions-in-a-Synthetic-Consortium-Including-Butyrogenic-Gut-Microbes), a genome-scale metabolic model of an organism or community that the file does not name. It holds 36 reactions and 10 genes.

1. 2-phospho-D-glycerate hydro-lyase (phosphoenolpyruvate-forming) (rxn00459_c0), EC 4.2.1.11
   2-Phospho-D-glycerate <-> H2O + Phosphoenolpyruvate  (cytosol)
   Genes: contig_7_3044_1785

2. ATP:pyruvate 2-O-phosphotransferase (rxn00148_c0), EC 2.7.1.40
   H+ + ADP + Phosphoenolpyruvate -> Pyruvate + ATP  (cytosol)
   Genes: contig_13_45896_44553

3. GTP:pyruvate 2-O-phosphotransferase (rxn00304_c0), EC 2.7.1.40
   H+ + Phosphoenolpyruvate + GDP -> Pyruvate + GTP  (cytosol)
   Genes: contig_13_45896_44553

4. CTP:pyruvate 2-O-phosphotransferase (rxn00411_c0), EC 2.7.1.40
   H+ + Phosphoenolpyruvate + CDP -> Pyruvate + CTP  (cytosol)
   Genes: contig_13_45896_44553

5. CTP:D-fructose-6-phosphate 1-phosphotransferase (rxn00554_c0), EC 2.7.1.11
   CTP + D-fructose-6-phosphate -> H+ + CDP + D-fructose-1,6-bisphosphate  (cytosol)
   Genes: contig_12_425148_424189 or contig_16_58514_57441

6. D-fructose-1,6-bisphosphate D-glyceraldehyde-3-phosphate-lyase (glycerone-phosphate-forming) (rxn00786_c0), EC 4.1.2.13, 4.1.2.7
   D-fructose-1,6-bisphosphate <-> Glycerone-phosphate + Glyceraldehyde3-phosphate  (cytosol)
   Genes: contig_36_116684_115827

7. D-glyceraldehyde-3-phosphate aldose-ketose-isomerase (rxn00747_c0), EC 5.3.1.1
   Glyceraldehyde3-phosphate <-> Glycerone-phosphate  (cytosol)
   Genes: contig_13_22488_21751

8. Sedoheptulose 1,7-bisphosphate D-glyceraldehyde-3-phosphate-lyase (rxn01334_c0), EC 4.1.2.13, 4.1.2.7
   Sedoheptulose 1,7-bisphosphate <-> Glycerone-phosphate + D-Erythrose4-phosphate  (cytosol)
   Genes: contig_36_116684_115827

9. D-Fructose 1-phosphate D-glyceraldehyde-3-phosphate-lyase (rxn01870_c0), EC 4.1.2.13, 4.1.2.7
   D-fructose-1-phosphate <-> Glycerone-phosphate + D-Glyceraldehyde  (cytosol)
   Genes: contig_36_116684_115827

10. beta-D-fructose-1,6-bisphosphate D-glyceraldehyde-3-phosphate-lyase (glycerone-phosphate-forming) (rxn15116_c0), EC 4.1.2.13, 4.1.2.7
   1,6-di-O-phosphonato-beta-D-fructofuranose <-> Glycerone-phosphate + Glyceraldehyde3-phosphate  (cytosol)
   Genes: contig_36_116684_115827

11. D-Glyceraldehyde-3-phosphate:NAD+ oxidoreductase(phosphorylating) (rxn00781_c0), EC 1.2.1.12
   Phosphate + NAD + Glyceraldehyde3-phosphate <-> H+ + NADH + 1,3-Bisphospho-D-glycerate  (cytosol)
   Genes: contig_13_24986_23979

12. ATP:3-phospho-D-glycerate 1-phosphotransferase (rxn01100_c0), EC 2.7.2.3
   ATP + 3-Phosphoglycerate <-> ADP + 1,3-Bisphospho-D-glycerate  (cytosol)
   Genes: contig_13_23804_22605

13. CTP:Sedoheptulose 7-phosphate 1-phosphotransferase (rxn01346_c0), EC 2.7.1.11
   CTP + Sedoheptulose7-phosphate -> H+ + CDP + Sedoheptulose 1,7-bisphosphate  (cytosol)
   Genes: contig_12_425148_424189 or contig_16_58514_57441

14. CTP:D-Tagatose 6-phosphate 1-phosphotransferase (rxn02315_c0), EC 2.7.1.11
   CTP + D-Tagatose 6-phosphate -> H+ + CDP + D-Tagatose 1,6-biphosphate  (cytosol)
   Genes: contig_12_425148_424189 or contig_16_58514_57441

15. CTP:D-fructose-6-phosphate 1-phosphotransferase (rxn15063_c0), EC 2.7.1.11
   CTP + 6-O-phosphonato-beta-D-fructofuranose -> H+ + CDP + 1,6-di-O-phosphonato-beta-D-fructofuranose  (cytosol)
   Genes: contig_12_425148_424189 or contig_16_58514_57441

16. UTP:pyruvate 2-O-phosphotransferase (rxn00460_c0), EC 2.7.1.40
   H+ + UDP + Phosphoenolpyruvate -> Pyruvate + UTP  (cytosol)
   Genes: contig_13_45896_44553

17. UTP:D-fructose-6-phosphate 1-phosphotransferase (rxn00556_c0), EC 2.7.1.11
   UTP + D-fructose-6-phosphate -> H+ + UDP + D-fructose-1,6-bisphosphate  (cytosol)
   Genes: contig_12_425148_424189 or contig_16_58514_57441

18. UTP:Sedoheptulose 7-phosphate 1-phosphotransferase (rxn01347_c0), EC 2.7.1.11
   UTP + Sedoheptulose7-phosphate -> H+ + UDP + Sedoheptulose 1,7-bisphosphate  (cytosol)
   Genes: contig_12_425148_424189 or contig_16_58514_57441

19. UTP:D-Tagatose 6-phosphate 1-phosphotransferase (rxn02316_c0), EC 2.7.1.11
   UTP + D-Tagatose 6-phosphate -> H+ + UDP + D-Tagatose 1,6-biphosphate  (cytosol)
   Genes: contig_12_425148_424189 or contig_16_58514_57441

20. UTP:D-fructose-6-phosphate 1-phosphotransferase (rxn15065_c0), EC 2.7.1.11
   UTP + 6-O-phosphonato-beta-D-fructofuranose -> H+ + UDP + 1,6-di-O-phosphonato-beta-D-fructofuranose  (cytosol)
   Genes: contig_12_425148_424189 or contig_16_58514_57441

21. ITP:pyruvate 2-O-phosphotransferase (rxn00517_c0), EC 2.7.1.40
   H+ + Phosphoenolpyruvate + IDP -> Pyruvate + ITP  (cytosol)
   Genes: contig_13_45896_44553

22. ITP:D-fructose-6-phosphate 1-phosphotransferase (rxn00557_c0), EC 2.7.1.11
   ITP + D-fructose-6-phosphate -> H+ + IDP + D-fructose-1,6-bisphosphate  (cytosol)
   Genes: contig_12_425148_424189 or contig_16_58514_57441

23. ITP:Sedoheptulose 7-phosphate 1-phosphotransferase (rxn01348_c0), EC 2.7.1.11
   ITP + Sedoheptulose7-phosphate -> H+ + IDP + Sedoheptulose 1,7-bisphosphate  (cytosol)
   Genes: contig_12_425148_424189 or contig_16_58514_57441

24. ITP:D-Tagatose 6-phosphate 1-phosphotransferase (rxn02317_c0), EC 2.7.1.11
   ITP + D-Tagatose 6-phosphate -> H+ + IDP + D-Tagatose 1,6-biphosphate  (cytosol)
   Genes: contig_12_425148_424189 or contig_16_58514_57441

25. ITP:D-fructose-6-phosphate 1-phosphotransferase (rxn15066_c0), EC 2.7.1.11
   ITP + 6-O-phosphonato-beta-D-fructofuranose -> H+ + IDP + 1,6-di-O-phosphonato-beta-D-fructofuranose  (cytosol)
   Genes: contig_12_425148_424189 or contig_16_58514_57441

26. dATP:pyruvate 2-O-phosphotransferase (rxn00840_c0), EC 2.7.1.40
   H+ + Phosphoenolpyruvate + dADP -> Pyruvate + dATP  (cytosol)
   Genes: contig_13_45896_44553

27. dGTP:pyruvate 2-O-phosphotransferase (rxn01354_c0), EC 2.7.1.40
   H+ + Phosphoenolpyruvate + dGDP -> Pyruvate + dGTP  (cytosol)
   Genes: contig_13_45896_44553

28. NTP:pyruvate O2-phosphotransferase (rxn01667_c0), EC 2.7.1.40
   H+ + Phosphoenolpyruvate + NDP -> Pyruvate + NTP  (cytosol)
   Genes: contig_13_45896_44553

29. ATP:D-fructose-6-phosphate 1-phosphotransferase (rxn00545_c0), EC 2.7.1.11
   ATP + D-fructose-6-phosphate -> H+ + ADP + D-fructose-1,6-bisphosphate  (cytosol)
   Genes: contig_12_425148_424189 or contig_16_58514_57441

30. diphosphate:D-fructose-6-phosphate 1-phosphotransferase (rxn00551_c0), EC 2.7.1.90
   PPi + D-fructose-6-phosphate -> Phosphate + H+ + D-fructose-1,6-bisphosphate  (cytosol)
   Genes: contig_30_165396_166568

31. 2-Phospho-D-glycerate 2,3-phosphomutase (rxn01106_c0), EC 5.4.2.12
   2-Phospho-D-glycerate <-> 3-Phosphoglycerate  (cytosol)
   Genes: contig_13_17809_16277

32. ATP:Sedoheptulose 7-phosphate 1-phosphotransferase (rxn01343_c0), EC 2.7.1.11
   ATP + Sedoheptulose7-phosphate -> H+ + ADP + Sedoheptulose 1,7-bisphosphate  (cytosol)
   Genes: contig_12_425148_424189 or contig_16_58514_57441

33. ATP:D-tagatose-6-phosphate 1-phosphotransferase (rxn02314_c0), EC 2.7.1.11
   ATP + D-Tagatose 6-phosphate -> H+ + ADP + D-Tagatose 1,6-biphosphate  (cytosol)
   Genes: contig_12_425148_424189 or contig_16_58514_57441

34. 3-Phospho-D-erythronate hydro-lyase (rxn02936_c0), EC 4.2.1.11
   3-Phospho-D-erythronate <-> H2O + Phosphoenol-4-deoxy-3-tetrulosonate  (cytosol)
   Genes: contig_7_3044_1785

35. diphosphate:beta-D-fructose-6-phosphate 1-phosphotransferase (rxn15298_c0), EC 2.7.1.90
   PPi + 6-O-phosphonato-beta-D-fructofuranose -> Phosphate + H+ + 1,6-di-O-phosphonato-beta-D-fructofuranose  (cytosol)
   Genes: contig_30_165396_166568

36. ATP:D-fructose-6-phosphate 1-phosphotransferase (rxn15493_c0), EC 2.7.1.11
   ATP + 6-O-phosphonato-beta-D-fructofuranose -> H+ + ADP + 1,6-di-O-phosphonato-beta-D-fructofuranose  (cytosol)
   Genes: contig_12_425148_424189 or contig_16_58514_57441